A KEGG organism pathway
Organism: Thermotoga petrophila RKU-1 (Prokaryotes > Bacteria > Thermotogota > Thermotoga)
Derived from the reference map by orthology, which does not show that the pathway is active here.

Reaction sequence 1 (genes listed for only part of it):
1. Acetyl-CoA + Oxaloacetate <=> Citrate. Citrate + CoA <=> Acetyl-CoA + H2O + Oxaloacetate (R00351, EC 2.3.3.5). Catalysed by 2-methylcitrate synthase: Tpet_0622.
2. Citrate <=> Isocitrate. Reaction R01325 then R01900 or R01324. No gene is listed for this step.
3. Isocitrate => 2-Oxoglutarate. Isocitrate + NADP+ <=> Oxalosuccinate + NADPH + H+ (R01899, EC 1.1.1.42). Catalysed by isocitrate dehydrogenase: Tpet_1602. Then: Oxalosuccinate <=> 2-Oxoglutarate + CO2 (R00268, EC 1.1.1.42). Catalysed by isocitrate dehydrogenase: Tpet_1602. Alternatively: Isocitrate + NADP+ <=> 2-Oxoglutarate + CO2 + NADPH + H+ (R00267, EC 1.1.1.42). Catalysed by isocitrate dehydrogenase: Tpet_1602.
4. 2-Oxoglutarate + Enzyme N6-(lipoyl)lysine => [Dihydrolipoyllysine-residue succinyltransferase] S-succinyldihydrolipoyllysine. Reaction R00621 then R03316 or R01700. No gene is listed for this step.
5. [Dihydrolipoyllysine-residue succinyltransferase] S-succinyldihydrolipoyllysine <=> Succinyl-CoA + Enzyme N6-(dihydrolipoyl)lysine. Reaction R02570. No gene is listed for this step.
6. Enzyme N6-(dihydrolipoyl)lysine <=> Enzyme N6-(lipoyl)lysine. Enzyme N6-(dihydrolipoyl)lysine + NAD+ <=> Enzyme N6-(lipoyl)lysine + NADH + H+ (R07618, EC 1.8.1.4). Catalysed by dihydrolipoyl dehydrogenase: Tpet_0532.
- Alternative to steps 4-5: 2-Oxoglutarate <=> Succinyl-CoA. 2 Reduced ferredoxin + Succinyl-CoA + CO2 + 2 H+ <=> 2 Oxidized ferredoxin + 2-Oxoglutarate + CoA (R01197, EC 1.2.7.11, 1.2.7.3). Catalysed by 2-oxoglutarate/2-oxoacid ferredoxin oxidoreductase subunit alpha: Tpet_0049, Tpet_1046, Tpet_1585; 2-oxoglutarate/2-oxoacid ferredoxin oxidoreductase subunit beta: Tpet_0515, Tpet_1047, Tpet_1584; 2-oxoglutarate ferredoxin oxidoreductase subunit delta: Tpet_0048, Tpet_1045; 2-oxoglutarate ferredoxin oxidoreductase subunit gamma: Tpet_0514, Tpet_1048.
7. Succinyl-CoA <=> Succinate. Reaction R00405 or R00432 or R00727 or R10343. No gene is listed for this step.
8. Succinate <=> Fumarate. Reaction R02164. No gene is listed for this step.
9. Fumarate <=> (S)-Malate. (S)-Malate <=> Fumarate + H2O (R01082, EC 4.2.1.2). Catalysed by fumarate hydratase subunit alpha: Tpet_0381; fumarate hydratase subunit beta: Tpet_0380.
10. (S)-Malate => Oxaloacetate. Reaction R00342 or R00361. No gene is listed for this step.

Further reactions:
- Pyruvate <=> Acetyl-CoA. 2 Reduced ferredoxin + Acetyl-CoA + CO2 + 2 H+ <=> 2 Oxidized ferredoxin + Pyruvate + CoA (R01196, EC 1.2.7.1, 1.2.7.11). Catalysed by pyruvate ferredoxin oxidoreductase alpha subunit: Tpet_0906; pyruvate ferredoxin oxidoreductase beta subunit: Tpet_0905; pyruvate ferredoxin oxidoreductase delta subunit: Tpet_0907; pyruvate ferredoxin oxidoreductase gamma subunit: Tpet_0908; 2-oxoglutarate/2-oxoacid ferredoxin oxidoreductase subunit alpha: Tpet_0049, Tpet_1046, Tpet_1585; 2-oxoglutarate/2-oxoacid ferredoxin oxidoreductase subunit beta: Tpet_0515, Tpet_1047, Tpet_1584.

Name of this pathway: Citrate cycle (TCA cycle) - Thermotoga petrophila RKU-1
KEGG pathway tpt00020
Class: Metabolism > Carbohydrate metabolism

Modules complete in this genome:
- Pyruvate oxidation, pyruvate => acetyl-CoA (M00307)
